One subsystem of blankName (saezlab/metabo-usecases), a genome-scale metabolic model of an organism or community that the file does not name: 60 reactions and 32 genes.

- acetoacetyl-CoA + acetyl-CoA + H2O => CoA + H+ + HMG-CoA in the cytosol. acetyl-CoA:acetoacetyl-CoA C-acetyltransferase (thioester-hydrolysing, carboxymethyl-forming) (EC 2.3.3.10), encoded by Hmgcs1. PMID 7913309, 11087424, 11108725, 1358203, 7893153.
- (R)-5-diphosphomevalonate + ATP => ADP + CO2 + isopentenyl-pPP + Pi in the cytosol. ATP:(R)-5-diphosphomevalonate carboxy-lyase (adding ATP (EC 4.1.1.33), encoded by Mvd. PMID 8626466, 11108725, 12121718, 12520181, 12736493, 12913254, 14972328, 15467276, 17180682, 8626466, 9375384.
- dimethylallyl-PP + isopentenyl-pPP => geranyl-PP + PPi in the cytosol. Dimethylallyl-diphosphate:isopentenyl-diphosphate dimethylallyltranstransferase (EC 2.5.1.1, 2.5.1.10, 2.5.1.29), encoded by Fdps or Ggps1. PMID 10026212, 9741684, 16684881, 11108725, 12121718, 17180682, 7295734, 8119922, 8188698.
- geranyl-PP + isopentenyl-pPP => farnesyl-PP + PPi in the cytosol. Geranyl-diphosphate:isopentenyl-diphosphate geranyltrans-transferase (EC 2.5.1.1, 2.5.1.10, 2.5.1.29), encoded by Fdps or Ggps1. PMID 10026212, 9741684, 16684881, 11108725, 12121718, 17180682, 7295734, 8119922, 8188698.
- farnesyl-PP + isopentenyl-pPP => PPi + 2-Trans,6-Trans,10-Trans-Geranylgeranyl Diphosphate in the cytosol. Farnesyltranstransferase (EC 2.5.1.29), encoded by Ggps1. PMID 17477828, 17477829.
- H+ + NADH + O2 + provitamin D3 => 27alpha-hydroxy-7-dehydrocholesterol + H2O + NAD+ in the cytosol. MAR01531 (EC 1.14.13.15), encoded by Cyp27a1. PMID 11254748, 12581873.
- H+ + NADPH + zymosterol => cholestenol + NADP+ in the cytosol. MAR01570 (EC 1.3.1.72), encoded by Dhcr24. PMID 12162789, 9291139, 9638657.
- HMG-CoA => acetoacetate + acetyl-CoA in the mitochondria. (S)-3-hydroxy-3-methylglutaryl-CoA acetoacetate-lyase (acetyl-CoA-forming) (EC 4.1.3.4), encoded by Hmgcl or Hmgcll1. PMID 8440722, 164460, 8440722.
- acetoacetate + ATP + CoA => acetoacetyl-CoA + AMP + PPi in the mitochondria. Acetoacetate:CoA ligase (AMP-forming) (EC 6.2.1.16), encoded by Aacs. PMID 4073493.
- acetoacetyl-CoA + CoA <=> 2 acetyl-CoA in the peroxisome. acetyl-CoA:acetyl-CoA C-acetyltransferase (EC 2.3.1.9), encoded by Acat2 or Acat3. PMID 10064897, 10806397, 1121274, 11330060, 15733928, 1679347, 16927236, 17236799, 1735445, 1979337, 3194209, 6131897, 6378901, 7911016, 8241273.
- 2 H+ + HMG-CoA + 2 NADPH => (R)-mevalonate + CoA + 2 NADP+ in the peroxisome. (R)-Mevalonate:NADP+ oxidoreductase (CoA acylating) (EC 1.1.1.34), encoded by Hmgcr. PMID 10698924, 11108725, 12454262, 3745272, 3883347.
- (R)-mevalonate + ATP => ADP + H+ + (R)-5-phosphomevalonate in the peroxisome. Mevalonate Kinase (ATP) (EC 2.7.1.36), encoded by Mvk. PMID 11111079.
- ATP + (R)-5-phosphomevalonate => ADP + (R)-5-diphosphomevalonate in the peroxisome. Phosphomevalonate Kinase (EC 2.7.4.2), encoded by Pmvk. PMID 11111079.
- ATP + (R)-5-diphosphomevalonate => ADP + CO2 + isopentenyl-pPP + Pi in the peroxisome. Diphosphomevalonate Decarboxylase (EC 4.1.1.33), encoded by Mvd. PMID 8188698.
- isopentenyl-pPP + dimethylallyl-PP => PPi + geranyl-PP in the peroxisome. Dimethylallyltranstransferase (EC 2.5.1.1), encoded by Fdps. PMID 8188698.
- isopentenyl-pPP + geranyl-PP => PPi + farnesyl-PP in the peroxisome. Geranyltranstransferase (EC 2.5.1.10), encoded by Fdps. PMID 8188698.
- isopentenyl-pPP <=> dimethylallyl-PP in the peroxisome. Isopentenyl-Diphosphate D-Isomerase (EC 5.3.3.2), encoded by Idi1 or Idi2. PMID 11111079.
- 2 H+ + 2 NADPH + HMG-CoA => CoA + 2 NADP+ + (R)-mevalonate in the endoplasmic reticulum. Hydroxymethylglutaryl Coenzyme A Reductase (Ir) (EC 1.1.1.88), encoded by Hmgcr. PMID 2991281.
- HMG-CoA => acetyl-CoA + acetoacetate in the peroxisome. Hydroxymethylglutaryl Coenzyme A Lyase (EC 4.1.3.4), encoded by Hmgcl. PMID 11111079.
- 2 H+ + lanosterol + 3 NADPH + 3 O2 => 4,4-dimethyl-5alpha-cholesta-8,14,24-trien-3beta-ol + formate + 4 H2O + 3 NADP+ in the cytosol. Cytochrome P450 Lanosterol 14-Alpha-Demethylase (NADP) (EC 1.14.14.1), encoded by Cyp4f14. PMID 10405341.
- H+ + NADPH + O2 + lathosterol => 2 H2O + NADP+ + provitamin D3 in the endoplasmic reticulum. Lathosterol Oxidase (EC 1.3.3.2), encoded by Cyp7a1 or Sc5d. PMID 10344195.
- H+ + NADPH + provitamin D3 => cholesterol + NADP+ in the endoplasmic reticulum. 7-Dehydrocholesterol Reductase (EC 1.3.1.21), encoded by Dhcr7. PMID 15670717.
- cholesterol + H+ + NADPH + O2 <=> H2O + NADP+ + 20-hydroxycholesterol in the mitochondria. Cholesterol Monooxygenase, no gene assigned. PMID 1525048.
- H+ + NADPH + 2 farnesyl-PP => NADP+ + 2 PPi + squalene in the endoplasmic reticulum. Squalene Synthase (EC 2.5.1.21), encoded by Fdft1. PMID 1318747.
- H+ + NADPH + O2 + squalene => H2O + NADP+ + squalene 2,3-oxide in the endoplasmic reticulum. Squalene Epoxidase, Endoplasmic Reticular (NADP) (EC 1.14.99.7), encoded by Sqle. PMID 1964954.
- squalene 2,3-oxide => lanosterol in the endoplasmic reticulum. Lanosterol Synthase (EC 5.4.99.7), encoded by Lss. PMID 17925399, 17925400, 18830876, 18830877.
- 2 H+ + 3 NADPH + 3 O2 + lanosterol => formate + 4 H2O + 3 NADP+ + 4,4-dimethyl-5alpha-cholesta-8,14,24-trien-3beta-ol in the endoplasmic reticulum. Lanosterol, NADPH:Oxygen Oxidoreductase (14-Methyl Cleaving) (EC 1.14.13.70), encoded by Cyp51. PMID 11969204, 7946524.
- H+ + NADPH + 4,4-dimethyl-5alpha-cholesta-8,14,24-trien-3beta-ol => NADP+ + 14-demethyllanosterol in the endoplasmic reticulum. C-14 Sterol Reductase (EC 1.3.1.70), encoded by Tm7sf2. PMID 11969204, 16784888, 7946524.
- 3 H+ + 3 NADPH + 3 O2 + 14-demethyllanosterol => 4 H2O + 3 NADP+ + 4alpha-carboxy-4beta-methyl-5alpha-cholesta-8,24-dien-3beta-ol in the endoplasmic reticulum. C-4 Sterol Methyl Oxidase (4, 4-Dimethylzymosterol) (EC 4.2.1.17), encoded by Msmo1.
- NADP+ + 4alpha-carboxy-4beta-methyl-5alpha-cholesta-8,24-dien-3beta-ol => CO2 + H+ + NADPH + 3-keto-4-methylzymosterol in the endoplasmic reticulum. C-3 Sterol Dehydrogenase (4-Methylzymosterol), encoded by Nsdhl. PMID 10710235, 14506130.
- NADP+ + O2 + 3-keto-4-methylzymosterol => CO2 + H+ + NADPH + Zymosterol Intermediate 2 in the endoplasmic reticulum. C-4 Methyl Sterol Oxidase, encoded by Nsdhl.
- H+ + NADPH + Zymosterol Intermediate 2 => NADP+ + zymosterol in the endoplasmic reticulum. C-3 Sterol Keto Reductase (Zymosterol) (EC 4.2.1.17), encoded by Hsd17b4. PMID 12829805.
- zymosterol => 5alpha-cholesta-7,24-dien-3beta-ol in the endoplasmic reticulum. 3-Beta-Hydroxysteroid-Delta (8), Delta (7)-Isomerase (EC 5.3.3.5), encoded by Ebp. PMID 10391219.
- H+ + NADPH + O2 + 5alpha-cholesta-7,24-dien-3beta-ol => 2 H2O + NADP+ + 7-dehydrodesmosterol in the endoplasmic reticulum. Lathosterol Oxidase (EC 1.3.3.2), encoded by Sc5d. PMID 10344195.
- H+ + NADPH + 7-dehydrodesmosterol => NADP+ + desmosterol in the endoplasmic reticulum. 7-Dehydrocholesterol Reductase (EC 1.3.1.21), encoded by Dhcr7. PMID 9465114.
- FADH2 + desmosterol => cholesterol + FAD in the endoplasmic reticulum. 24-Dehydrocholesterol Reductase [Precursor] (EC 2.3.1.42), encoded by Dhcr24. PMID 17984220, 19520779, 19520780.
- H+ + NADPH + desmosterol => cholesterol + NADP+ in the endoplasmic reticulum. Desmosterol Reductase, encoded by Dhcr24. PMID 17015489, 18216769, 6833883, 11229876.
- NADP+ + lathosterol <=> H+ + NADPH + 5alpha-cholesta-7,24-dien-3beta-ol in the endoplasmic reticulum. Lanosterol D24-Reductase (EC 1.3.1.72), encoded by Dhcr24. PMID 7946524.
- H+ + NADPH + zymosterol <=> NADP+ + cholestenol in the endoplasmic reticulum. Delta24-Sterol Reductase (EC 1.3.1.72), encoded by Dhcr24. PMID 12162789, 9291139, 9638657.
- lathosterol <=> cholestenol in the endoplasmic reticulum. 5Alpha-Cholest-7-En-3Beta-Ol Delta7-Delta8-Isomerase (EC 5.3.3.5), encoded by Ebp. PMID 10391219, 12133002, 4475632, 5810070.
- NAD+ + O2 + 3-keto-4-methylzymosterol => CO2 + H+ + NADH + Zymosterol Intermediate 2 in the endoplasmic reticulum. C-4 Methyl Sterol Oxidase, encoded by Msmo1 or Nsdhl.
- 3 H+ + NADP+ + 3-keto-4-methylzymosterol <=> NADPH + 4alpha-methylzymosterol in the endoplasmic reticulum. Hydroxysteroid (17-Beta) Dehydrogenase 7 (EC 1.1.1.270), encoded by Hsd17b7. PMID 10544267, 12732193, 12829805.
- 2 H2O + 4alpha-methylzymosterol => CO2 + 6 H+ + zymosterol in the endoplasmic reticulum. Biosynthesis of Steroids Enzyme Catalyzed, no gene assigned. PMID 11108725.
- NAD+ + 4alpha-carboxy-4beta-methyl-5alpha-cholesta-8,24-dien-3beta-ol => CO2 + H+ + NADH + 3-keto-4-methylzymosterol in the endoplasmic reticulum. C-3 Sterol Dehydrogenase (4-Methylzymosterol), encoded by Nsdhl. PMID 12829805.
- H+ + NADPH + 2 O2 + 14-demethyllanosterol => 2 H2O + NADP+ + 4alpha-carboxy-4beta-methyl-5alpha-cholesta-8,24-dien-3beta-ol in the endoplasmic reticulum. Methylsterol Monooxygenase (EC 1.14.13.72), no gene assigned. PMID 14653780, 6299366, 7430141.
- 2 farnesyl-PP => PPi + presqualene-PP in the endoplasmic reticulum. Farnesyl-Diphosphate:Farnesyl-Diphosphate Farnesyltransferase (EC 2.5.1.21), encoded by Fdft1. PMID 11108725, 1527001, 17180682, 7864626, 8509416.
- H+ + NADPH + presqualene-PP => NADP+ + PPi + squalene in the endoplasmic reticulum. Presqualene Diphosphate:Farnesyl-Diphosphate Farnesyltransferase (EC 2.5.1.21), encoded by Fdft1. PMID 10449533, 1527001, 7864626, 8509416.
- H+ + NADPH + 7-dehydrodesmosterol <=> NADP+ + desmosterol in the nucleus. 7-Dehydrocholesterol Reductase (EC 1.3.1.21), encoded by Dhcr7. PMID 11111101.
- H+ + NADPH + desmosterol <=> NADP+ + cholesterol in the nucleus. MAR03419 (EC 1.1.1.35), no gene assigned. PMID 11111101.
- H+ + NADPH + 4,4-Dimethylcholesta-8(9),14-Dien-3Beta-Ol <=> NADP+ + 4,4-dimethyl-5alpha-cholesta-8-en-3-beta-ol in the endoplasmic reticulum. Delta14-Sterol Reductase (EC 1.3.1.70), encoded by Tm7sf2. PMID 11111101.
- 3 24,25-dihydrolanosterol + CO2 <=> 2 H2O + 3 4,4-Dimethylcholesta-8(9),14-Dien-3Beta-Ol + 4 One Carbon Unit in the cytosol. MAR03536, no gene assigned. PMID 11111101.
- H+ + NADPH + 4,4-Dimethylcholesta-8(9),14-Dien-3Beta-Ol <=> 4,4-dimethyl-5alpha-cholesta-8-en-3-beta-ol + NADP+ in the cytosol. Delta14-Sterol Reductase (EC 1.3.1.70), encoded by Tm7sf2. PMID 11111101.
- CO2 + 3 lanosterol => 3 4,4-dimethyl-5alpha-cholesta-8,14,24-trien-3beta-ol + 2 H2O + 4 One Carbon Unit in the cytosol. MAR03598, no gene assigned. PMID 11111101.
- H2O + 1-Gamma-Linolenoyl-Cholesterol, Cholesterol-Ester (18:3, Delta 6, 9, 12) => cholesterol + gamma-linolenate + H+ in the lysosome. Hydrolysis of 1-Gamma-Linolenoyl-Cholesterol, Cholesterol-Ester (18:3, Delta 6, 9, 12) (EC 3.1.1.13), encoded by Cel or Lipa. PMID 377822.
- H2O + 1-Linoleoyl-Cholesterol, Cholesterol-Ester (18:2, Delta 9, 12) => cholesterol + H+ + linoleate in the lysosome. Hydrolysis of 1-Linoleoyl-Cholesterol, Cholesterol-Ester (18:2, Delta 9, 12) (EC 3.1.1.13), encoded by Cel or Lipa. PMID 377822.
- H2O + 1-Vaccenoyl-Cholesterol, Cholesterol-Ester (18:1, Delta 11) => cholesterol + cis-vaccenic acid + H+ in the lysosome. Hydrolysis of 1-Vaccenoyl-Cholesterol, Cholesterol-Ester (18:1, Delta 11) (EC 3.1.1.13), encoded by Cel or Lipa. PMID 377822.
- H2O + 1-Timnodnoyl-Cholesterol, Cholesterol-Ester (20:5, Delta 5,8,11,14,17) => cholesterol + EPA + H+ in the lysosome. Hydrolysis of 1-Timnodnoyl-Cholesterol, Cholesterol-Ester (20:5, Delta 5, 8, 11, 14, 17) (EC 3.1.1.13), encoded by Cel or Lipa. PMID 377822.
- H2O + Cholesteryl Arachidonate, Cholesterol-Ester (20:4, Delta 5,8,11,14) => arachidonate + cholesterol + H+ in the lysosome. Hydrolysis of Cholesteryl Arachidonate, Cholesterol-Ester (20:4, Delta 5, 8, 11, 14) (EC 3.1.1.13), encoded by Cel or Lipa. PMID 377822.
- H2O + Cholesteryl Docosahexanoate, Cholesterol-Ester (22:6, Delta 4,7,10,13,16,19) => cholesterol + DHA + H+ in the lysosome. Hydrolysis of Cholesteryl Docosahexanoate, Cholesterol-Ester (22:6, Delta 4, 7, 10, 13, 16, 19) (EC 3.1.1.13), encoded by Cel or Lipa. PMID 377822.
- (R)-mevalonate + H+ => H2O + Mevalonate-Lactone in the cytosol. Formation of Mevalonate-Lactone, no gene assigned. PMID 11522061.

Genes: Hmgcs1, Mvd, Fdps, Ggps1, Cyp27a1, Dhcr24, Aacs, Hmgcl, Hmgcll1, Acat2, Acat3, Hmgcr, Tm7sf2, Nsdhl, Hsd17b4, Msmo1, Dhcr7, Ebp, Idi1, Idi2, Cyp4f14, Lss, Sc5d, Cyp7a1, Mvk, Pmvk, Sqle, Fdft1, Cyp51, Hsd17b7, Cel, Lipa

Subsystem: Cholesterol metabolism